Listeria_monocytogenes_SLCC_2378 (opencobra/cobratoolbox): Citric acid cycle
Organism: Listeria monocytogenes
11 reactions and 7 genes.

reaction | equation | compartment | EC | gene rule | PMID
Aconitase | Citrate <-> Isocitrate | cytosol | 4.2.1.3 | 879088.6.peg.1662 | -
aconitase (half-reaction B, Isocitrate hydro-lyase) | cis-Aconitate + H2O <-> Isocitrate | cytosol | 4.2.1.3 | 879088.6.peg.1662 | -
Isocitrate Dehydrogenase (NADP) | Isocitrate + NADP+ -> 2-Oxoglutarate + CO2 + NADPH | cytosol | - | 879088.6.peg.1588 | -
aconitase (half-reaction A, Citrate hydro-lyase) | Citrate <-> cis-Aconitate + H2O | cytosol | 4.2.1.3 | 879088.6.peg.1662 | -
fumarate reductase | Fumarate + Menaquinol 8 -> Menaquinone 8 + Succinate | cytosol | - | 879088.6.peg.377 | -
fumarate reductase | 2-Demethylmenaquinol 8 + Fumarate -> 2-Demethylmenaquinone 8 + Succinate | cytosol | 1.3.99.1 | 879088.6.peg.377 | -
fumarate reductase | Fumarate + Ubiquinol-8 -> Ubiquinone-8 + Succinate | cytosol | - | - | -
Fumarase | Fumarate + H2O <-> (S)-malate(2-) | cytosol | 4.2.1.2 | 879088.6.peg.2294 | -
malic enzyme (NAD) | (S)-malate(2-) + NAD+ -> CO2 + NADH + pyruvate | cytosol | 1.1.1.38, 1.1.1.39 | 879088.6.peg.1940 | -
pyruvate carboxylase | ATP + Bicarbonate + pyruvate -> ADP + H+ + Oxaloacetate + phosphate | cytosol | 6.4.1.1 | 879088.6.peg.1094 | -
Oxaloacetate synthase, reversible | Citrate + CoA + H+ <-> Acetyl-CoA + H2O + Oxaloacetate | cytosol | - | 879088.6.peg.1589 | -

Genes: 879088.6.peg.1662, 879088.6.peg.377, 879088.6.peg.2294, 879088.6.peg.1588, 879088.6.peg.1940, 879088.6.peg.1589, 879088.6.peg.1094